AGORA2 Blautia nov ERR2230066: Citric acid cycle
Organism: Blautia nov ERR2230066
10 reactions and 5 genes.

1. Oxaloacetate synthase, reversible (OAASr), EC 2.3.3.1, 2.3.3.3, 4.1.3.7
   Citrate + Coenzyme A + proton <-> Acetyl-CoA + Water + Oxaloacetate  (cytosol)
   Genes: ERR2230066.contigs.RAST.CDS.2613 or ERR2230066.contigs.RAST.CDS.1556

2. Malate Dehydrogenase (MDH), EC 1.1.1.299, 1.1.1.37
   L-malate + Nicotinamide adenine dinucleotide <-> proton + Nicotinamide adenine dinucleotide - reduced + Oxaloacetate  (cytosol)

3. phosphoenolpyruvate carboxykinase (PPCKr), EC 4.1.1.49
   ATP + Oxaloacetate <-> ADP + Carbon dioxide + Phosphoenolpyruvate  (cytosol)
   Genes: ERR2230066.contigs.RAST.CDS.1784

4. succinate dehyrdogenase (SUCD4), EC 1.3.99.1
   Flavin adenine dinucleotide reduced + Ubiquinone-8 <-> Flavin adenine dinucleotide oxidized + Ubiquinol-8  (cytosol)

5. fumarate reductase (FRD2), EC 1.3.99.1
   Fumarate + Menaquinol 8 -> Menaquinone 8 + Succinate  (cytosol)

6. succinate dehydrogenase (SUCD1), EC 1.3.5.2
   Flavin adenine dinucleotide oxidized + Succinate <-> Flavin adenine dinucleotide reduced + Fumarate  (cytosol)

7. fumarate reductase (FRD3), EC 1.3.99.1
   2-Demethylmenaquinol 8 + Fumarate -> 2-Demethylmenaquinone 8 + Succinate  (cytosol)

8. succinate dehydrogenase (irreversible) (SUCDi), EC 1.3.5.2
   Ubiquinone-8 + Succinate -> Fumarate + Ubiquinol-8  (cytosol)

9. fumarate reductase (FRD7), EC 1.3.99.1
   Fumarate + Ubiquinol-8 -> Ubiquinone-8 + Succinate  (cytosol)

10. Fumarase (FUM), EC 4.2.1.2
   Fumarate + Water <-> L-malate  (cytosol)
   Genes: ERR2230066.contigs.RAST.CDS.363 or ERR2230066.contigs.RAST.CDS.364

Genes: ERR2230066.contigs.RAST.CDS.363, ERR2230066.contigs.RAST.CDS.364, ERR2230066.contigs.RAST.CDS.2613, ERR2230066.contigs.RAST.CDS.1556, ERR2230066.contigs.RAST.CDS.1784